One subsystem of output_orthofinder_from_sf301 (PaulineGHG/aucomana), a genome-scale metabolic model of an organism or community that the file does not name: 8 reactions and 9 genes.

1. enolase
   2-phospho-D-glycerate ⇌ H2O + phosphoenolpyruvate  (cytosol)
   Genes: c3344

2. phosphoenolpyruvate carboxylase
   phosphoenolpyruvate + hydrogencarbonate → phosphate + oxaloacetate  (cytosol)
   Genes: c4915

3. pyruvate kinase I
   H+ + phosphoenolpyruvate + ADP → ATP + pyruvate  (cytosol)
   Genes: (c2268) or (c2071)

4. phosphoenolpyruvate synthase
   H2O + ATP + pyruvate ⇌ 2 H+ + phosphate + phosphoenolpyruvate + AMP  (cytosol)
   Genes: c2098

5. putative 2,3-bisphosphoglycerate-independent phosphoglycerate mutase
   2-phospho-D-glycerate ⇌ 3-phospho-D-glycerate  (cytosol)
   Genes: c4438

6. fructose-bisphosphate aldolase, class II
   β-D-fructose 1,6-bisphosphate ⇌ glycerone phosphate + D-glyceraldehyde 3-phosphate  (cytosol)
   Genes: c3503

7. triosephosphate isomerase
   D-glyceraldehyde 3-phosphate ⇌ glycerone phosphate  (cytosol)
   Genes: c4871

8. glucosephosphate isomerase
   D-glucopyranose 6-phosphate ⇌ β-D-fructofuranose 6-phosphate  (cytosol)
   Genes: c4991

Genes: c3344, c4438, c3503, c4915, c2268, c2071, c2098, c4991, c4871

Subsystem: gluconeogenesis II (Methanobacterium thermoautotrophicum)